Terpenoid backbone biosynthesis in Lacticaseibacillus paracasei subsp. paracasei
Subsystem of Lactobacillus paracasei subsp. paracasei CNCM I-2877 (Tjmoutinho/Lactobacillus), a genome-scale metabolic model of Lacticaseibacillus paracasei subsp. paracasei. It holds 9 reactions and 13 genes.
The model file names no subsystems; reactions are grouped by the subsystem or pathway that their identifiers have in BiGG, VMH, KEGG or MetaCyc, so a group may be only a fragment of its pathway.

1. ATP:(R)-mevalonate 5-phosphotransferase (rxn01607_c), EC 2.7.1.36
   ATP + Mevalonic acid <=> ADP + H+ + 5-phosphomevalonate  (cytosol)
   Genes: 1256195_._3_._peg_._2335 or 1256195_._3_._peg_._2336

2. ATP:(R)-5-phosphomevalonate phosphotransferase (rxn02322_c), EC 2.7.4.2
   ATP + H+ + 5-phosphomevalonate <=> ADP + 5-diphosphomevalonate  (cytosol)
   Genes: 1256195_._3_._peg_._551

3. ATP:(R)-5-diphosphomevalonate carboxy-lyase (adding ATP; isopentenyl-diphosphate-forming) (rxn00829_c), EC 4.1.1.33
   ATP + 5-diphosphomevalonate => ADP + Phosphate + CO2 + Isopentenyldiphosphate  (cytosol)
   Genes: 1256195_._3_._peg_._2334

4. trans,trans-Farnesyl-diphosphate:isopentenyl-diphosphate farnesyltranstransferase (rxn01486_c), EC 2.5.1.29
   Isopentenyldiphosphate + Farnesyldiphosphate => PPi + H+ + Geranylgeranyl diphosphate  (cytosol)
   Genes: (1256195_._3_._peg_._2272 or 1256195_._3_._peg_._2909 or 1256195_._3_._peg_._2910) or 1256195_._3_._peg_._2917

5. Isopentenyl-diphosphate delta3-delta2-isomerase (rxn00830_c), EC 5.3.3.2
   Isopentenyldiphosphate <=> DMAPP  (cytosol)
   Genes: 1256195_._3_._peg_._673

6. Dimethylallyl-diphosphate:isopentenyl-diphosphate (rxn01213_c), EC 2.5.1.1
   Isopentenyldiphosphate + DMAPP => PPi + H+ + Geranyldiphosphate  (cytosol)
   Genes: 1256195_._3_._peg_._1796

7. Geranyl-diphosphate:isopentenyl-diphosphate geranyltrans-transferase (rxn01466_c), EC 2.5.1.10
   Isopentenyldiphosphate + Geranyldiphosphate => PPi + H+ + Farnesyldiphosphate  (cytosol)
   Genes: 1256195_._3_._peg_._1796 or 1256195_._3_._peg_._1796

8. Undecaprenyl diphosphate synthase (rxn09345_c), EC 2.5.1.31
   8 Isopentenyldiphosphate + Farnesyldiphosphate <=> 8 PPi + 8 H+ + Bactoprenyl diphosphate  (cytosol)
   Genes: 1256195_._3_._peg_._1631

9. (R)-Mevalonate:NAD+ oxidoreductase (CoA-acetylating) (rxn01500_c), EC 1.1.1.88
   2 NAD + CoA + Mevalonic acid <=> 2 NADH + 2 H+ + HMG-CoA  (cytosol)
   Genes: 1256195_._3_._peg_._353 or 1256195_._3_._peg_._354